Lysine degradation - Synechococcus sp. WH 8103
KEGG pathway synw00310
Organism: Synechococcus sp. WH 8103 (Prokaryotes > Bacteria > Cyanobacteriota > Synechococcus)
Projected from a reference pathway through KEGG orthologs, so not all of it need apply to this organism.
Class: Metabolism > Amino acid metabolism

## Reactions
Enzyme N6-(dihydrolipoyl)lysine => Enzyme N6-(lipoyl)lysine. Enzyme N6-(dihydrolipoyl)lysine + NAD+ <=> Enzyme N6-(lipoyl)lysine + NADH + H+ (R07618, EC 1.8.1.4). Catalysed by dihydrolipoyl dehydrogenase: lpdA (SynWH8103_01858).
4-Trimethylammoniobutanal => 4-Trimethylammoniobutanoate. 4-Trimethylammoniobutanal + NAD+ + H2O <=> 4-Trimethylammoniobutanoate + NADH + H+ (R03283, EC 1.2.1.3). Catalysed by aldehyde dehydrogenase (NAD+): ALDH (SynWH8103_02238).
